Phosphatidylethanolamine Biosynthesis PE(20:0/24:1(15Z)) (SMP0071583, PW072599)

Organism: Mus musculus
Category: Metabolic
Propagated by homology from PW016303

Description:
Phosphatidylethanolamines (PE) are a class of phospholipids that incorporate a phosphoric acid headgroup into a diacylglycerol backbone. They are the second most abundant phospholipid in eukaryotic cell membranes, and contrary to phosphatidylcholine, it is concentrated with phosphatidylserine in the cell membrane's inner leaflet. In the visualization, all enzymes that are dark green in colour are membrane-localized. The first pathway synthesizes phosphatidylethanolamine from ethanolamine via the Kennedy pathway. First, the cytosol-localized enzyme choline/ethanolamine kinase catalyzes the conversion of choline into phosphocholine. Second, choline-phosphate cytidylyltransferase, localized to the endoplasmic reticulum membrane, catalyzes the conversion of phosphocholine to CDP-choline. Last, choline/ethanolaminephosphotransferase catalyzes phosphatidylcholine biosynthesis from CDP-choline. It requires either magnesium or manganese ions as cofactors. Phosphatidylethanolamine is also synthesized from phosphatidylserine at the mitochondrial inner membrane by phosphatidylserine decarboxylase. Phosphatidylserine, itself, is synthesized using a base-exchange reaction with phosphatidylcholine. This reaction is catalyzed by phosphatidylserine synthase which is located in the endoplasmic reticulum membrane.

Steps:
1. L-Serine + PC(20:0/24:1(15Z)) => PS(20:0/24:1(15Z)) + Choline; enzyme: Phosphatidylserine synthase 1 (Ptdss1); EC 2.7.8.-
2. Transport: PS(20:0/24:1(15Z)) [Endoplasmic Reticulum Membrane] => PS(20:0/24:1(15Z)) [Mitochondrial Inner Membrane]
3. PS(20:0/24:1(15Z)) => Carbon dioxide + PE(20:0/24:1(15Z)); enzyme: Phosphatidylserine decarboxylase proenzyme, mitochondrial (Pisd)
4. Transport: PE(20:0/24:1(15Z)) [Endoplasmic Reticulum Membrane] => PE(20:0/24:1(15Z)) [Mitochondrial Inner Membrane]
5. Ethanolamine + Adenosine triphosphate => Adenosine diphosphate + Hydrogen Ion + O-Phosphoethanolamine; enzyme: Choline kinase alpha (Chka); EC 2.7.1.82
6. Cytidine triphosphate + O-Phosphoethanolamine => CDP-Ethanolamine + Pyrophosphate; enzyme: Ethanolamine-phosphate cytidylyltransferase (Pcyt2); EC 2.7.7.14
7. CDP-Ethanolamine + DG(20:0/24:1(15Z)/0:0) => Cytidine monophosphate + PE(20:0/24:1(15Z)); enzyme: Choline/ethanolaminephosphotransferase 1 (Cept1)

Linked pathways:
Phosphatidylcholine Biosynthesis via PC(20:0/24:1(15Z))

Proteins:
Phosphatidylserine synthase 1 (Ptdss1, Q99LH2); Ethanolamine-phosphate cytidylyltransferase (Pcyt2, Q922E4); Choline kinase alpha (Chka, O54804); Choline/ethanolaminephosphotransferase 1 (Cept1, Q8BGS7); Phosphatidylserine decarboxylase proenzyme, mitochondrial (Pisd, Q8BSF4)

Metabolites:
Adenosine diphosphate; Adenosine triphosphate; CDP-Ethanolamine; Carbon dioxide; Choline; Cytidine monophosphate; Cytidine triphosphate; DG(20:0/24:1(15Z)/0:0); Ethanolamine; Hydrogen Ion; L-Serine; O-Phosphoethanolamine; PC(20:0/24:1(15Z)); PE(20:0/24:1(15Z)); PS(20:0/24:1(15Z)); Pyrophosphate